AGORA2 Streptococcus agalactiae GB00247: Miscellaneous
Organism: Streptococcus agalactiae GB00247
8 reactions and 11 genes.

reaction | equation | compartment | EC | gene rule | PMID
GLYALDPP: D-Glyceraldehyde 3-phosphate phosphatase | L-arginine + Glyceraldehyde 3-phosphate <-> H+ + L-N2-(2-Carboxyethyl)arginine + phosphate | cytosol | - | WP_000357884.1 or SAG0321_RS112565 or WP_001226236.1 or SAG0321_RS112680 | -
H2CO3D: Carboxylic Acid Dissociation | CO2 + H2O <-> H+ + Bicarbonate | cytosol | 4.2.1.1 | SAG0321_RS116280 or (WP_000214746.1 or WP_000683376.1) | -
OHNADOR: alcohol:NAD+ oxidoreductase | 2-Hydroxymethylnaphthalene + NAD+ <-> 2-Naphthaldehyde + H+ + NADH | cytosol | - | QOR44_RS07990 or SAG0321_RS118840 or SAG0321_RS118845 | -
OHOR: alcohol:NAD+ oxidoreductase | 1-Hydroxymethylnaphthalene + NAD+ <-> 1-Naphthaldehyde + H+ + NADH | cytosol | - | QOR44_RS07990 or SAG0321_RS118840 or SAG0321_RS118845 | -
POHNADOR: primary_alcohol:NAD+ oxidoreductase | Primary alcohol + NAD+ <-> Aldehyde + H+ + NADH | cytosol | - | QOR44_RS07990 or SAG0321_RS118845 or SAG0321_RS118840 | -
SOHOR: Secondary_alcohol:NAD+ oxidoreductase | Secondary alcohol + NAD+ <-> H+ + Ketone + NADH | cytosol | - | QOR44_RS07990 or SAG0321_RS118840 or SAG0321_RS118845 | -
r0610: CTP:D-Tagatose 6-Phosphate 1-Phosphotransferase | D-tagatofuranose 6-phosphate(2-) + CTP <-> D-tagatofuranose 1,6-bisphosphate(4-) + CDP + H+ | cytosol | - | SAG0321_RS114260 | -
r0611: ITP:D-Tagatose 6-Phosphate 1-Phosphotransferase | D-tagatofuranose 6-phosphate(2-) + ITP(3-) <-> D-tagatofuranose 1,6-bisphosphate(4-) + H+ + IDP(3-) | cytosol | - | SAG0321_RS114260 | -

Genes: WP_000357884.1, SAG0321_RS112565, WP_001226236.1, SAG0321_RS112680, SAG0321_RS116280, WP_000214746.1, WP_000683376.1, QOR44_RS07990, SAG0321_RS118840, SAG0321_RS118845, SAG0321_RS114260